A KEGG organism pathway
Organism: Pontibacillus sp. HMF3514 (Prokaryotes > Bacteria > Bacilli > Pontibacillus) (part 1 of 3)
Derived from the reference map by orthology, which does not show that the pathway is active here.

Reaction sequence 1
(1) Pyruvate <=> (S)-2-Acetolactate. (S)-2-Acetolactate + CO2 <=> 2 Pyruvate (R00226, EC 2.2.1.6). Catalysed by acetolactate synthase I/II/III large subunit: ilvB (GS400_03540), GS400_06925, GS400_17535, GS400_18600; acetolactate synthase I/III small subunit: ilvN (GS400_03545).
(2) (S)-2-Acetolactate <=> 3-Hydroxy-3-methyl-2-oxobutanoic acid (R05071, EC 1.1.1.86). Catalysed by ketol-acid reductoisomerase: ilvC (GS400_03550).
(3) 3-Hydroxy-3-methyl-2-oxobutanoic acid <=> (R)-2,3-Dihydroxy-3-methylbutanoate. (R)-2,3-Dihydroxy-3-methylbutanoate + NADP+ <=> 3-Hydroxy-3-methyl-2-oxobutanoic acid + NADPH + H+ (R04440, EC 1.1.1.86). Catalysed by ketol-acid reductoisomerase: ilvC.
* Alternative to steps 2-3: (S)-2-Acetolactate => (R)-2,3-Dihydroxy-3-methylbutanoate. (R)-2,3-Dihydroxy-3-methylbutanoate + NADP+ <=> (S)-2-Acetolactate + NADPH + H+ (R04439, EC 1.1.1.86). Catalysed by ketol-acid reductoisomerase: ilvC.
(4) (R)-2,3-Dihydroxy-3-methylbutanoate <=> 3-Methyl-2-oxobutanoic acid. (R)-2,3-Dihydroxy-3-methylbutanoate <=> 3-Methyl-2-oxobutanoic acid + H2O (R04441, EC 4.2.1.9). Catalysed by dihydroxy-acid dehydratase: ilvD (GS400_03535).
(5) 3-Methyl-2-oxobutanoic acid <=> L-Valine. L-Valine + 2-Oxoglutarate <=> 3-Methyl-2-oxobutanoic acid + L-Glutamate (R01214, EC 2.6.1.42). Catalysed by branched-chain amino acid aminotransferase: GS400_06555.
(6) New starting compound: 2-Oxobutanoate <=> (S)-2-Aceto-2-hydroxybutanoate. Pyruvate + 2-Oxobutanoate <=> (S)-2-Aceto-2-hydroxybutanoate + CO2 (R08648, EC 2.2.1.6). Catalysed by acetolactate synthase I/II/III large subunit: ilvB, GS400_06925, GS400_17535, GS400_18600; acetolactate synthase I/III small subunit: ilvN.
(7) (S)-2-Aceto-2-hydroxybutanoate <=> (R)-3-Hydroxy-3-methyl-2-oxopentanoate (R05069, EC 1.1.1.86). Catalysed by ketol-acid reductoisomerase: ilvC.
(8) (R)-3-Hydroxy-3-methyl-2-oxopentanoate <=> (R)-2,3-Dihydroxy-3-methylpentanoate. (R)-2,3-Dihydroxy-3-methylpentanoate + NADP+ <=> (R)-3-Hydroxy-3-methyl-2-oxopentanoate + NADPH + H+ (R05068, EC 1.1.1.86). Catalysed by ketol-acid reductoisomerase: ilvC.
(9) (R)-2,3-Dihydroxy-3-methylpentanoate <=> (S)-3-Methyl-2-oxopentanoic acid. (R)-2,3-Dihydroxy-3-methylpentanoate <=> (S)-3-Methyl-2-oxopentanoic acid + H2O (R05070, EC 4.2.1.9). Catalysed by dihydroxy-acid dehydratase: ilvD.
(10) (S)-3-Methyl-2-oxopentanoic acid <=> L-Isoleucine. L-Isoleucine + 2-Oxoglutarate <=> (S)-3-Methyl-2-oxopentanoic acid + L-Glutamate (R02199, EC 2.6.1.42). Catalysed by branched-chain amino acid aminotransferase: GS400_06555.

Reaction sequence 2
(1) GTP <=> 2,5-Diamino-6-(5-phospho-D-ribosylamino)pyrimidin-4(3H)-one. GTP + 4 H2O <=> Formate + 2,5-Diamino-6-(5-phospho-D-ribosylamino)pyrimidin-4(3H)-one + 2 Orthophosphate (R00425, EC 3.5.4.25). Catalysed by 3,4-dihydroxy 2-butanone 4-phosphate synthase / GTP cyclohydrolase II: GS400_18750.
(2) 2,5-Diamino-6-(5-phospho-D-ribosylamino)pyrimidin-4(3H)-one <=> 5-Amino-6-(5'-phosphoribosylamino)uracil. 2,5-Diamino-6-(5-phospho-D-ribosylamino)pyrimidin-4(3H)-one + H2O <=> 5-Amino-6-(5'-phosphoribosylamino)uracil + Ammonia (R03459, EC 3.5.4.26). Catalysed by diaminohydroxyphosphoribosylaminopyrimidine deaminase / 5-amino-6-(5-phosphoribosylamino)uracil reductase: ribD (GS400_18760).
(3) 5-Amino-6-(5'-phosphoribosylamino)uracil <=> 5-Amino-6-(5'-phospho-D-ribitylamino)uracil. 5-Amino-6-(5'-phospho-D-ribitylamino)uracil + NADP+ <=> 5-Amino-6-(5'-phosphoribosylamino)uracil + NADPH + H+ (R03458, EC 1.1.1.193). Catalysed by diaminohydroxyphosphoribosylaminopyrimidine deaminase / 5-amino-6-(5-phosphoribosylamino)uracil reductase: ribD.
(4) 5-Amino-6-(5'-phospho-D-ribitylamino)uracil <=> 5-Amino-6-(1-D-ribitylamino)uracil. 5-Amino-6-(5'-phospho-D-ribitylamino)uracil + H2O <=> 5-Amino-6-(1-D-ribitylamino)uracil + Orthophosphate (R07280, EC 3.1.3.104). Catalysed by 5-amino-6-(5-phospho-D-ribitylamino)uracil phosphatase: GS400_05035.
(5) New starting compound: D-Ribulose 5-phosphate <=> L-3,4-Dihydroxybutan-2-one 4-phosphate. D-Ribulose 5-phosphate <=> L-3,4-Dihydroxybutan-2-one 4-phosphate + Formate (R07281, EC 4.1.99.12). Catalysed by 3,4-dihydroxy 2-butanone 4-phosphate synthase / GTP cyclohydrolase II: GS400_18750.
(6) 5-Amino-6-(1-D-ribitylamino)uracil + L-3,4-Dihydroxybutan-2-one 4-phosphate <=> 6,7-Dimethyl-8-(D-ribityl)lumazine. 5-Amino-6-(1-D-ribitylamino)uracil + L-3,4-Dihydroxybutan-2-one 4-phosphate <=> 6,7-Dimethyl-8-(D-ribityl)lumazine + 2 H2O + Orthophosphate (R04457, EC 2.5.1.78). Catalysed by 6,7-dimethyl-8-ribityllumazine synthase: GS400_18745.
(7) 6,7-Dimethyl-8-(D-ribityl)lumazine <=> Riboflavin. 2 6,7-Dimethyl-8-(D-ribityl)lumazine <=> Riboflavin + 5-Amino-6-(1-D-ribitylamino)uracil (R00066, EC 2.5.1.9). Catalysed by riboflavin synthase: ribE (GS400_18755).
(8) Riboflavin <=> FMN. ATP + Riboflavin <=> ADP + FMN (R00549, EC 2.7.1.26). Catalysed by riboflavin kinase / FMN adenylyltransferase: GS400_09410.
(9) FMN <=> FAD. ATP + FMN <=> Diphosphate + FAD (R00161, EC 2.7.7.2). Catalysed by riboflavin kinase / FMN adenylyltransferase: GS400_09410.

Reaction sequence 3
(1) Chorismate <=> Isochorismate (R01717, EC 5.4.4.2). Catalysed by menaquinone-specific isochorismate synthase: GS400_15575.
(2) Isochorismate <=> 2-Succinyl-5-enolpyruvyl-6-hydroxy-3-cyclohexene-1-carboxylate. Isochorismate + 2-Oxoglutarate <=> 2-Succinyl-5-enolpyruvyl-6-hydroxy-3-cyclohexene-1-carboxylate + CO2 (R08165, EC 2.2.1.9). Catalysed by 2-succinyl-5-enolpyruvyl-6-hydroxy-3-cyclohexene-1-carboxylate synthase: menD (GS400_15570).
(3) 2-Succinyl-5-enolpyruvyl-6-hydroxy-3-cyclohexene-1-carboxylate <=> (1R,6R)-6-Hydroxy-2-succinylcyclohexa-2,4-diene-1-carboxylate. 2-Succinyl-5-enolpyruvyl-6-hydroxy-3-cyclohexene-1-carboxylate <=> (1R,6R)-6-Hydroxy-2-succinylcyclohexa-2,4-diene-1-carboxylate + Pyruvate (R08166, EC 4.2.99.20). Catalysed by 2-succinyl-6-hydroxy-2,4-cyclohexadiene-1-carboxylate synthase: menH (GS400_15565).
(4) (1R,6R)-6-Hydroxy-2-succinylcyclohexa-2,4-diene-1-carboxylate <=> 2-Succinylbenzoate. 2-Succinylbenzoate + H2O <=> (1R,6R)-6-Hydroxy-2-succinylcyclohexa-2,4-diene-1-carboxylate (R04031, EC 4.2.1.113). Catalysed by o-succinylbenzoate synthase: menC (GS400_15550).
(5) 2-Succinylbenzoate <=> 2-Succinylbenzoyl-CoA. ATP + 2-Succinylbenzoate + CoA <=> AMP + Diphosphate + 2-Succinylbenzoyl-CoA (R04030, EC 6.2.1.26). Catalysed by o-succinylbenzoate---CoA ligase: menE (GS400_15555).
(6) 2-Succinylbenzoyl-CoA <=> 1,4-Dihydroxy-2-naphthoyl-CoA. 2-Succinylbenzoyl-CoA <=> 1,4-Dihydroxy-2-naphthoyl-CoA + H2O (R07263, EC 4.1.3.36). Catalysed by naphthoate synthase: menB (GS400_15560).
(7) 1,4-Dihydroxy-2-naphthoyl-CoA <=> 1,4-Dihydroxy-2-naphthoate. 1,4-Dihydroxy-2-naphthoyl-CoA + H2O <=> 1,4-Dihydroxy-2-naphthoate + CoA (R07262, EC 3.1.2.28). Catalysed by 1,4-dihydroxy-2-naphthoyl-CoA hydrolase: GS400_15715.
(8) 1,4-Dihydroxy-2-naphthoate + all-trans-Polyprenyl diphosphate <=> Demethylmenaquinol. all-trans-Polyprenyl diphosphate + 1,4-Dihydroxy-2-naphthoate <=> Demethylmenaquinol + Diphosphate + CO2 (R10757, EC 2.5.1.74). Catalysed by 1,4-dihydroxy-2-naphthoate polyprenyltransferase: GS400_15580.
(9) Demethylmenaquinol <=> Menaquinol. Demethylmenaquinol + S-Adenosyl-L-methionine <=> Menaquinol + S-Adenosyl-L-homocysteine (R09736, EC 2.1.1.163). Catalysed by demethylmenaquinone methyltransferase / 2-methoxy-6-polyprenyl-1,4-benzoquinol methylase: GS400_10975.

Reaction sequence 4
(1) D-Glyceraldehyde 3-phosphate + Pyruvate <=> 1-Deoxy-D-xylulose 5-phosphate. Pyruvate + D-Glyceraldehyde 3-phosphate <=> 1-Deoxy-D-xylulose 5-phosphate + CO2 (R05636, EC 2.2.1.7). Catalysed by 1-deoxy-D-xylulose-5-phosphate synthase: GS400_13115.
(2) 1-Deoxy-D-xylulose 5-phosphate <=> 2-C-Methyl-D-erythritol 4-phosphate. 2-C-Methyl-D-erythritol 4-phosphate + NADP+ <=> 1-Deoxy-D-xylulose 5-phosphate + NADPH + H+ (R05688, EC 1.1.1.267). Catalysed by 1-deoxy-D-xylulose-5-phosphate reductoisomerase: GS400_09350.
(3) 2-C-Methyl-D-erythritol 4-phosphate <=> 4-(Cytidine 5'-diphospho)-2-C-methyl-D-erythritol. 2-C-Methyl-D-erythritol 4-phosphate + CTP <=> 4-(Cytidine 5'-diphospho)-2-C-methyl-D-erythritol + Diphosphate (R05633, EC 2.7.7.60). Catalysed by 2-C-methyl-D-erythritol 4-phosphate cytidylyltransferase / 2-C-methyl-D-erythritol 2,4-cyclodiphosphate synthase: GS400_00670.
(4) 4-(Cytidine 5'-diphospho)-2-C-methyl-D-erythritol <=> 2-Phospho-4-(cytidine 5'-diphospho)-2-C-methyl-D-erythritol. 4-(Cytidine 5'-diphospho)-2-C-methyl-D-erythritol + ATP <=> 2-Phospho-4-(cytidine 5'-diphospho)-2-C-methyl-D-erythritol + ADP (R05634, EC 2.7.1.148). Catalysed by 4-diphosphocytidyl-2-C-methyl-D-erythritol kinase: GS400_00345.
(5) 2-Phospho-4-(cytidine 5'-diphospho)-2-C-methyl-D-erythritol <=> 2-C-Methyl-D-erythritol 2,4-cyclodiphosphate. 2-Phospho-4-(cytidine 5'-diphospho)-2-C-methyl-D-erythritol <=> 2-C-Methyl-D-erythritol 2,4-cyclodiphosphate + CMP (R05637, EC 4.6.1.12). Catalysed by 2-C-methyl-D-erythritol 4-phosphate cytidylyltransferase / 2-C-methyl-D-erythritol 2,4-cyclodiphosphate synthase: GS400_00670.
(6) 2-C-Methyl-D-erythritol 2,4-cyclodiphosphate <=> 1-Hydroxy-2-methyl-2-butenyl 4-diphosphate. 2-C-Methyl-D-erythritol 2,4-cyclodiphosphate + 2 Reduced ferredoxin <=> 1-Hydroxy-2-methyl-2-butenyl 4-diphosphate + H2O + 2 Oxidized ferredoxin (R08689, EC 1.17.7.1). Catalysed by (E)-4-hydroxy-3-methylbut-2-enyl-diphosphate synthase: ispG (GS400_13560). Alternatively: 1-Hydroxy-2-methyl-2-butenyl 4-diphosphate + H2O + Oxidized flavodoxin <=> 2-C-Methyl-D-erythritol 2,4-cyclodiphosphate + Reduced flavodoxin (R10859, EC 1.17.7.3). Catalysed by (E)-4-hydroxy-3-methylbut-2-enyl-diphosphate synthase: ispG.
(7) 1-Hydroxy-2-methyl-2-butenyl 4-diphosphate <=> Isopentenyl diphosphate. 1-Hydroxy-2-methyl-2-butenyl 4-diphosphate + 2 Reduced ferredoxin + 2 H+ <=> Isopentenyl diphosphate + 2 Oxidized ferredoxin + H2O (R05884, EC 1.17.7.4). Catalysed by 4-hydroxy-3-methylbut-2-en-1-yl diphosphate reductase: GS400_13590.
(8) Isopentenyl diphosphate <=> Dimethylallyl diphosphate (R01123, EC 5.3.3.2). Catalysed by isopentenyl-diphosphate Delta-isomerase: GS400_11035.

Reaction sequence 5
(1) L-Aspartate <=> 4-Phospho-L-aspartate. ATP + L-Aspartate <=> ADP + 4-Phospho-L-aspartate (R00480, EC 2.7.2.4). Catalysed by aspartate kinase: dapG (GS400_09460), GS400_13080.
(2) 4-Phospho-L-aspartate <=> L-Aspartate 4-semialdehyde. L-Aspartate 4-semialdehyde + Orthophosphate + NADP+ <=> 4-Phospho-L-aspartate + NADPH + H+ (R02291, EC 1.2.1.11). Catalysed by aspartate-semialdehyde dehydrogenase: asd (GS400_09455).
(3) L-Aspartate 4-semialdehyde <=> (2S,4S)-4-Hydroxy-2,3,4,5-tetrahydrodipicolinate. L-Aspartate 4-semialdehyde + Pyruvate <=> (2S,4S)-4-Hydroxy-2,3,4,5-tetrahydrodipicolinate + H2O (R10147, EC 4.3.3.7). Catalysed by 4-hydroxy-tetrahydrodipicolinate synthase: dapA (GS400_09465), hpaI (GS400_10235).
(4) (2S,4S)-4-Hydroxy-2,3,4,5-tetrahydrodipicolinate <=> 2,3,4,5-Tetrahydrodipicolinate. 2,3,4,5-Tetrahydrodipicolinate + NAD+ + H2O <=> (2S,4S)-4-Hydroxy-2,3,4,5-tetrahydrodipicolinate + NADH + H+ (R04198, EC 1.17.1.8). Catalysed by 4-hydroxy-tetrahydrodipicolinate reductase: GS400_10870. Alternatively: 2,3,4,5-Tetrahydrodipicolinate + NADP+ + H2O <=> (2S,4S)-4-Hydroxy-2,3,4,5-tetrahydrodipicolinate + NADPH + H+ (R04199, EC 1.17.1.8). Catalysed by 4-hydroxy-tetrahydrodipicolinate reductase: GS400_10870.
(5) 2,3,4,5-Tetrahydrodipicolinate <=> LL-2,6-Diaminoheptanedioate. LL-2,6-Diaminoheptanedioate + 2-Oxoglutarate <=> 2,3,4,5-Tetrahydrodipicolinate + L-Glutamate + H2O (R07613, EC 2.6.1.83). Catalysed by LL-diaminopimelate aminotransferase: GS400_06920.
(6) LL-2,6-Diaminoheptanedioate <=> meso-2,6-Diaminoheptanedioate (R02735, EC 5.1.1.7). Catalysed by diaminopimelate epimerase: GS400_07265.
(7) meso-2,6-Diaminoheptanedioate <=> L-Lysine. meso-2,6-Diaminoheptanedioate <=> L-Lysine + CO2 (R00451, EC 4.1.1.20). Catalysed by diaminopimelate decarboxylase: lysA (GS400_11290).

Reaction sequence 6
(1) L-Glutamyl-tRNA(Glu) <=> (S)-4-Amino-5-oxopentanoate. L-Glutamyl-tRNA(Glu) + NADPH + H+ <=> (S)-4-Amino-5-oxopentanoate + tRNA(Glu) + NADP+ (R04109, EC 1.2.1.70). Catalysed by glutamyl-tRNA reductase: GS400_14550.
(2) (S)-4-Amino-5-oxopentanoate <=> 5-Aminolevulinate. 5-Aminolevulinate <=> (S)-4-Amino-5-oxopentanoate (R02272, EC 5.4.3.8). Catalysed by glutamate-1-semialdehyde 2,1-aminomutase: GS400_03400, GS400_12530, hemL (GS400_14525).
(3) 5-Aminolevulinate <=> Porphobilinogen. 2 5-Aminolevulinate <=> Porphobilinogen + 2 H2O (R00036, EC 4.2.1.24). Catalysed by porphobilinogen synthase: hemB (GS400_14530).
(4) Porphobilinogen <=> Hydroxymethylbilane. 4 Porphobilinogen + H2O <=> Hydroxymethylbilane + 4 Ammonia (R00084, EC 2.5.1.61). Catalysed by hydroxymethylbilane synthase: hemC (GS400_14540).
(5) Hydroxymethylbilane <=> Uroporphyrinogen III. Hydroxymethylbilane <=> Uroporphyrinogen III + H2O (R03165, EC 4.2.1.75). Catalysed by uroporphyrinogen-III synthase: GS400_06030, GS400_14535.
(6) Uroporphyrinogen III <=> Precorrin 2. 2 S-Adenosyl-L-methionine + Uroporphyrinogen III <=> 2 S-Adenosyl-L-homocysteine + Precorrin 2 (R03194, EC 2.1.1.107). Catalysed by uroporphyrin-III C-methyltransferase: cobA (GS400_06015).
(7) Precorrin 2 <=> Sirohydrochlorin. Precorrin 2 + NAD+ <=> Sirohydrochlorin + NADH + H+ (R03947, EC 1.3.1.76). Catalysed by precorrin-2 dehydrogenase: GS400_06025.
(8) Sirohydrochlorin <=> Siroheme. Siroheme + 2 H+ <=> Fe2+ + Sirohydrochlorin (R02864, EC 4.99.1.4). Catalysed by sirohydrochlorin ferrochelatase: GS400_06020.

Reaction sequence 7
(1) Phosphoenolpyruvate + D-Erythrose 4-phosphate <=> 2-Dehydro-3-deoxy-D-arabino-heptonate 7-phosphate. Phosphoenolpyruvate + D-Erythrose 4-phosphate + H2O <=> 2-Dehydro-3-deoxy-D-arabino-heptonate 7-phosphate + Orthophosphate (R01826, EC 2.5.1.54). Catalysed by 3-deoxy-7-phosphoheptulonate synthase / chorismate mutase: aroF (GS400_10010), aroF (GS400_15200).
(2) 2-Dehydro-3-deoxy-D-arabino-heptonate 7-phosphate <=> 3-Dehydroquinate. 2-Dehydro-3-deoxy-D-arabino-heptonate 7-phosphate <=> 3-Dehydroquinate + Orthophosphate (R03083, EC 4.2.3.4). Catalysed by 3-dehydroquinate synthase: GS400_10950.
(3) 3-Dehydroquinate <=> 3-Dehydroshikimate. 3-Dehydroquinate <=> 3-Dehydroshikimate + H2O (R03084, EC 4.2.1.10). Catalysed by 3-dehydroquinate dehydratase II: aroQ (GS400_13215).
(4) 3-Dehydroshikimate <=> Shikimate. Shikimate + NADP+ <=> 3-Dehydroshikimate + NADPH + H+ (R02413, EC 1.1.1.25). Catalysed by shikimate dehydrogenase: aroE (GS400_13980).
(5) Shikimate <=> Shikimate 3-phosphate. ATP + Shikimate <=> ADP + Shikimate 3-phosphate (R02412, EC 2.7.1.71). Catalysed by shikimate kinase: GS400_13310.
(6) Shikimate 3-phosphate <=> 5-O-(1-Carboxyvinyl)-3-phosphoshikimate. Phosphoenolpyruvate + Shikimate 3-phosphate <=> Orthophosphate + 5-O-(1-Carboxyvinyl)-3-phosphoshikimate (R03460, EC 2.5.1.19). Catalysed by 3-phosphoshikimate 1-carboxyvinyltransferase: aroA (GS400_10940).
(7) 5-O-(1-Carboxyvinyl)-3-phosphoshikimate <=> Chorismate. 5-O-(1-Carboxyvinyl)-3-phosphoshikimate <=> Chorismate + Orthophosphate (R01714, EC 4.2.3.5). Catalysed by chorismate synthase: aroC (GS400_10955).

Reaction sequence 8
(1) Acetyl-CoA + Oxaloacetate <=> Citrate. Citrate + CoA <=> Acetyl-CoA + H2O + Oxaloacetate (R00351, EC 2.3.3.1, 2.3.3.5). Catalysed by citrate synthase: GS400_12090, citZ (GS400_14900).
(2) Citrate <=> cis-Aconitate. Citrate <=> cis-Aconitate + H2O (R01325, EC 4.2.1.3). Catalysed by aconitate hydratase: GS400_07290, acnA (GS400_09785).
(3) cis-Aconitate <=> Isocitrate. Isocitrate <=> cis-Aconitate + H2O (R01900, EC 4.2.1.3). Catalysed by aconitate hydratase: GS400_07290, acnA.
(4) Isocitrate <=> Glyoxylate. Isocitrate <=> Succinate + Glyoxylate (R00479, EC 4.1.3.1). Catalysed by isocitrate/methylisocitrate lyase: aceA (GS400_02085).
(5) Acetyl-CoA + Glyoxylate <=> (S)-Malate. (S)-Malate + CoA <=> Acetyl-CoA + H2O + Glyoxylate (R00472, EC 2.3.3.9). Catalysed by malate synthase: aceB (GS400_02090).
(6) (S)-Malate <=> Oxaloacetate. (S)-Malate + NAD+ <=> Oxaloacetate + NADH + H+ (R00342, EC 1.1.1.37). Catalysed by malate dehydrogenase: mdh (GS400_14890).

Reaction sequence 9
(1) L-Aspartate <=> 4-Phospho-L-aspartate. Reaction R00480 (dapG, GS400_13080), as in step 1 of reaction sequence 5.
(2) 4-Phospho-L-aspartate <=> L-Aspartate 4-semialdehyde. Reaction R02291 (asd), as in step 2 of reaction sequence 5.
(3) L-Aspartate 4-semialdehyde <=> L-Homoserine. L-Homoserine + NAD+ <=> L-Aspartate 4-semialdehyde + NADH + H+ (R01773, EC 1.1.1.3). Catalysed by homoserine dehydrogenase: GS400_12590. Alternatively: L-Homoserine + NADP+ <=> L-Aspartate 4-semialdehyde + NADPH + H+ (R01775, EC 1.1.1.3). Catalysed by homoserine dehydrogenase: GS400_12590.
(4) L-Homoserine <=> O-Phospho-L-homoserine. ATP + L-Homoserine <=> ADP + O-Phospho-L-homoserine (R01771, EC 2.7.1.39). Catalysed by homoserine kinase: thrB (GS400_12600).
(5) O-Phospho-L-homoserine <=> L-Threonine. O-Phospho-L-homoserine + H2O <=> L-Threonine + Orthophosphate (R01466, EC 4.2.3.1). Catalysed by threonine synthase: GS400_12595.

Reaction sequence 10
(1) L-Valine <=> 3-Methyl-2-oxobutanoic acid. Reaction R01214 (GS400_06555), as in step 5 of reaction sequence 1.
(2) 3-Methyl-2-oxobutanoic acid <=> 2-Dehydropantoate. 5,10-Methylenetetrahydrofolate + 3-Methyl-2-oxobutanoic acid + H2O <=> Tetrahydrofolate + 2-Dehydropantoate (R01226, EC 2.1.2.11). Catalysed by 3-methyl-2-oxobutanoate hydroxymethyltransferase: panB (GS400_10845).
(3) 2-Dehydropantoate <=> (R)-Pantoate. (R)-Pantoate + NADP+ <=> 2-Dehydropantoate + NADPH + H+ (R02472, EC 1.1.1.169). Catalysed by 2-dehydropantoate 2-reductase: GS400_08645.
(4) New starting compound: L-Aspartate <=> beta-Alanine. L-Aspartate <=> beta-Alanine + CO2 (R00489, EC 4.1.1.11). Catalysed by aspartate 1-decarboxylase: GS400_10835.
(5) (R)-Pantoate + beta-Alanine <=> Pantothenate. ATP + (R)-Pantoate + beta-Alanine <=> AMP + Diphosphate + Pantothenate (R02473, EC 6.3.2.1). Catalysed by pantoate--beta-alanine ligase: GS400_10840.

Reaction sequence 11
(1) 3-Methyl-2-oxobutanoic acid + Acetyl-CoA <=> alpha-Isopropylmalate. alpha-Isopropylmalate + CoA <=> Acetyl-CoA + 3-Methyl-2-oxobutanoic acid + H2O (R01213, EC 2.3.3.13). Catalysed by 2-isopropylmalate synthase: GS400_03555.
(2) alpha-Isopropylmalate <=> (2R,3S)-3-Isopropylmalate. alpha-Isopropylmalate <=> 2-Isopropylmaleate + H2O (R03968, EC 4.2.1.33). Catalysed by 3-isopropylmalate/(R)-2-methylmalate dehydratase large subunit: leuC (GS400_03565); 3-isopropylmalate/(R)-2-methylmalate dehydratase small subunit: leuD (GS400_03570). Then: (2R,3S)-3-Isopropylmalate <=> 2-Isopropylmaleate + H2O (R04001, EC 4.2.1.33). Catalysed by 3-isopropylmalate/(R)-2-methylmalate dehydratase large subunit: leuC; 3-isopropylmalate/(R)-2-methylmalate dehydratase small subunit: leuD.
(3) (2R,3S)-3-Isopropylmalate => 4-Methyl-2-oxopentanoate. (2R,3S)-3-Isopropylmalate + NAD+ <=> (2S)-2-Isopropyl-3-oxosuccinate + NADH + H+ (R04426, EC 1.1.1.85). Catalysed by 3-isopropylmalate dehydrogenase: leuB (GS400_03560). Then: 4-Methyl-2-oxopentanoate + CO2 <=> (2S)-2-Isopropyl-3-oxosuccinate (R01652). Non-enzymatic.

Reaction sequence 12
(1) D-Glucose 1-phosphate <=> dTDP-glucose. dTTP + D-Glucose 1-phosphate <=> Diphosphate + dTDP-glucose (R02328, EC 2.7.7.24). Catalysed by glucose-1-phosphate thymidylyltransferase: rfbA (GS400_17615).
(2) dTDP-glucose <=> dTDP-4-oxo-6-deoxy-D-glucose. dTDP-glucose <=> dTDP-4-oxo-6-deoxy-D-glucose + H2O (R06513, EC 4.2.1.46). Catalysed by dTDP-glucose 4,6-dehydratase: rfbB (GS400_17600).
(3) dTDP-4-oxo-6-deoxy-D-glucose <=> dTDP-4-dehydro-beta-L-rhamnose (R06514, EC 5.1.3.13). Catalysed by dTDP-4-dehydrorhamnose 3,5-epimerase: rfbC (GS400_17610).
(4) dTDP-4-dehydro-beta-L-rhamnose <=> dTDP-L-rhamnose. dTDP-L-rhamnose + NADP+ <=> dTDP-4-dehydro-beta-L-rhamnose + NADPH + H+ (R02777, EC 1.1.1.133). Catalysed by dTDP-4-dehydrorhamnose reductase: rfbD (GS400_17605).

Reaction sequence 13
(1) Dimethylallyl diphosphate + Isopentenyl diphosphate <=> Geranyl diphosphate. Dimethylallyl diphosphate + Isopentenyl diphosphate <=> Diphosphate + Geranyl diphosphate (R01658, EC 2.5.1.1). Catalysed by geranylgeranyl diphosphate synthase, type II: GS400_13125.
(2) Geranyl diphosphate + Isopentenyl diphosphate <=> trans,trans-Farnesyl diphosphate. Geranyl diphosphate + Isopentenyl diphosphate <=> Diphosphate + trans,trans-Farnesyl diphosphate (R02003, EC 2.5.1.10). Catalysed by geranylgeranyl diphosphate synthase, type II: GS400_13125.
(3) trans,trans-Farnesyl diphosphate + Isopentenyl diphosphate <=> Geranylgeranyl diphosphate. trans,trans-Farnesyl diphosphate + Isopentenyl diphosphate <=> Diphosphate + Geranylgeranyl diphosphate (R02061, EC 2.5.1.29). Catalysed by geranylgeranyl diphosphate synthase, type II: GS400_13125.

Reaction sequence 14
(1) L-Serine <=> O-Acetyl-L-serine. L-Serine + Acetyl-CoA <=> O-Acetyl-L-serine + CoA (R00586, EC 2.3.1.30). Catalysed by serine O-acetyltransferase: cysE (GS400_00680).
(2) O-Acetyl-L-serine + Hydrogen sulfide <=> L-Cysteine. O-Acetyl-L-serine + Hydrogen sulfide <=> L-Cysteine + Acetate (R00897, EC 2.5.1.47). Catalysed by cysteine synthase: cysK (GS400_00515), cysK (GS400_19215).

Reaction sequence 15 (genes listed for only part of it)
(1) 5-Phospho-alpha-D-ribose 1-diphosphate <=> 1-(5-Phospho-D-ribosyl)-ATP. 1-(5-Phospho-D-ribosyl)-ATP + Diphosphate <=> ATP + 5-Phospho-alpha-D-ribose 1-diphosphate (R01071, EC 2.4.2.17). Catalysed by ATP phosphoribosyltransferase: GS400_16645; ATP phosphoribosyltransferase regulatory subunit: GS400_16650.
(2) 1-(5-Phospho-D-ribosyl)-ATP <=> Phosphoribosyl-AMP. 1-(5-Phospho-D-ribosyl)-ATP + H2O <=> Phosphoribosyl-AMP + Diphosphate (R04035, EC 3.6.1.31). Catalysed by phosphoribosyl-AMP cyclohydrolase / phosphoribosyl-ATP pyrophosphohydrolase: GS400_16620.
(3) Phosphoribosyl-AMP <=> 5-(5-Phospho-D-ribosylaminoformimino)-1-(5-phosphoribosyl)-imidazole-4-carboxamide. Phosphoribosyl-AMP + H2O <=> 5-(5-Phospho-D-ribosylaminoformimino)-1-(5-phosphoribosyl)-imidazole-4-carboxamide (R04037, EC 3.5.4.19). Catalysed by phosphoribosyl-AMP cyclohydrolase / phosphoribosyl-ATP pyrophosphohydrolase: GS400_16620.
(4) 5-(5-Phospho-D-ribosylaminoformimino)-1-(5-phosphoribosyl)-imidazole-4-carboxamide <=> N-(5'-Phospho-D-1'-ribulosylformimino)-5-amino-1-(5''-phospho-D-ribosyl)-4-imidazolecarboxamide (R04640, EC 5.3.1.16). Catalysed by phosphoribosylformimino-5-aminoimidazole carboxamide ribotide isomerase: hisA (GS400_16630).
(5) N-(5'-Phospho-D-1'-ribulosylformimino)-5-amino-1-(5''-phospho-D-ribosyl)-4-imidazolecarboxamide <=> D-erythro-1-(Imidazol-4-yl)glycerol 3-phosphate. N-(5'-Phospho-D-1'-ribulosylformimino)-5-amino-1-(5''-phospho-D-ribosyl)-4-imidazolecarboxamide + L-Glutamine <=> D-erythro-1-(Imidazol-4-yl)glycerol 3-phosphate + 1-(5'-Phosphoribosyl)-5-amino-4-imidazolecarboxamide + L-Glutamate (R04558, EC 4.3.2.10). Catalysed by imidazole glycerol-phosphate synthase subunit HisF: hisF (GS400_16625).
(6) D-erythro-1-(Imidazol-4-yl)glycerol 3-phosphate <=> 3-(Imidazol-4-yl)-2-oxopropyl phosphate. Reaction R03457. No gene is listed for this step.
(7) 3-(Imidazol-4-yl)-2-oxopropyl phosphate <=> L-Histidinol phosphate. L-Histidinol phosphate + 2-Oxoglutarate <=> 3-(Imidazol-4-yl)-2-oxopropyl phosphate + L-Glutamate (R03243, EC 2.6.1.9). Catalysed by histidinol-phosphate aminotransferase: GS400_10945.
(8) L-Histidinol phosphate <=> L-Histidinol. L-Histidinol phosphate + H2O <=> L-Histidinol + Orthophosphate (R03013, EC 3.1.3.15). Catalysed by histidinol-phosphatase (PHP family): hisJ (GS400_15130).
(9) L-Histidinol <=> L-Histidinal. L-Histidinol + NAD+ <=> L-Histidinal + NADH + H+ (R03012, EC 1.1.1.23). Catalysed by histidinol dehydrogenase: hisD (GS400_16640).
(10) L-Histidinal <=> L-Histidine. L-Histidinal + H2O + NAD+ <=> L-Histidine + NADH + H+ (R01163, EC 1.1.1.23). Catalysed by histidinol dehydrogenase: hisD.

Name of this pathway: Biosynthesis of secondary metabolites - Pontibacillus sp. HMF3514
KEGG pathway pof01110
Class: Pathway map
